Pathway: Styrene degradation - Sulfolobus acidocaldarius N8
KEGG pathway sacn00643
Organism: Sulfolobus acidocaldarius N8 (Prokaryotes > Archaea > Thermoproteota > Sulfolobus)
Genes are placed on KEGG's reference pathway by orthology. The organism may not use every step.
Only part of this genome's gene assignments is listed here.
Class: Metabolism > Xenobiotics biodegradation and metabolism

[Reactions]
* Acrylic acid => Propenoyl-CoA. Acetyl-CoA + Acrylic acid <=> Acetate + Propenoyl-CoA (R05509, EC 2.8.3.12). Catalysed by glutaconate CoA-transferase, subunit A: SacN8_01800; glutaconate CoA-transferase, subunit B: SacN8_01795.
* Acrylamide => Acrylic acid. Acrylic acid + Ammonia <=> Acrylamide + H2O (R05551, EC 3.5.1.4). Catalysed by amidase: SacN8_10550.
* 2-Phenylacetamide => Phenylacetic acid. 2-Phenylacetamide + H2O <=> Phenylacetic acid + Ammonia (R02540, EC 3.5.1.4). Catalysed by amidase: SacN8_10550.
